Organism: Rattus norvegicus
Category: Metabolite Pathway / Metabolic
Propagated by homology from SMP0015148

Summary:
Phosphatidylethanolamines (PE) are a class of phospholipids that incorporate a phosphoric acid headgroup into a diacylglycerol backbone. They are the second most abundant phospholipid in eukaryotic cell membranes, and contrary to phosphatidylcholine, it is concentrated with phosphatidylserine in the cell membrane's inner leaflet. In the visualization, all enzymes that are dark green in colour are membrane-localized. The first pathway synthesizes phosphatidylethanolamine from ethanolamine via the Kennedy pathway. First, the cytosol-localized enzyme choline/ethanolamine kinase catalyzes the conversion of choline into phosphocholine. Second, choline-phosphate cytidylyltransferase, localized to the endoplasmic reticulum membrane, catalyzes the conversion of phosphocholine to CDP-choline. Last, choline/ethanolaminephosphotransferase catalyzes phosphatidylcholine biosynthesis from CDP-choline. It requires either magnesium or manganese ions as cofactors. Phosphatidylethanolamine is also synthesized from phosphatidylserine at the mitochondrial inner membrane by phosphatidylserine decarboxylase. Phosphatidylserine, itself, is synthesized using a base-exchange reaction with phosphatidylcholine. This reaction is catalyzed by phosphatidylserine synthase which is located in the endoplasmic reticulum membrane.

Reactions and transport:
1. L-Serine + PC(16:0/18:0) => PS(16:0/18:0) + Choline; enzyme: Phosphatidylserine synthase 1 (Ptdss1); EC 2.7.8.-
2. Transport: PS(16:0/18:0) [Endoplasmic Reticulum Membrane] => PS(16:0/18:0) [Mitochondrial Inner Membrane]
3. PS(16:0/18:0) => PE(16:0/18:0) + Carbon dioxide; enzyme: Phosphatidylserine decarboxylase proenzyme, mitochondrial (Pisd)
4. Transport: PE(16:0/18:0) [Endoplasmic Reticulum Membrane] => PE(16:0/18:0) [Mitochondrial Inner Membrane]
5. Ethanolamine + Adenosine triphosphate => Adenosine diphosphate + Hydrogen Ion + O-Phosphoethanolamine; enzyme: Choline/ethanolamine kinase (Chka); EC 2.7.1.82
6. Cytidine triphosphate + O-Phosphoethanolamine => CDP-Ethanolamine + Pyrophosphate; enzyme: Ethanolamine-phosphate cytidylyltransferase (Pcyt2); EC 2.7.7.14
7. CDP-Ethanolamine + DG(16:0/18:0/0:0) => Cytidine monophosphate + PE(16:0/18:0); enzyme: Cholinephosphotransferase 1 (Chpt1)

Linked pathways:
Phosphatidylcholine Biosynthesis via PC(16:0/18:0)

Proteins:
Phosphatidylserine decarboxylase proenzyme, mitochondrial (Pisd, D3ZAW2); Phosphatidylserine synthase 1 (Ptdss1, Q5PQL5); Ethanolamine-phosphate cytidylyltransferase (Pcyt2, O88637); Choline kinase alpha (Chka, Q01134); Cholinephosphotransferase 1 (Chpt1, Q66H21)

Metabolites:
Adenosine diphosphate; Adenosine triphosphate; CDP-Ethanolamine; Carbon dioxide; Choline; Cytidine monophosphate; Cytidine triphosphate; DG(16:0/18:0/0:0); Ethanolamine; Hydrogen Ion; L-Serine; O-Phosphoethanolamine; PC(16:0/18:0); PE(16:0/18:0); PS(16:0/18:0); Pyrophosphate

References:
PMID 15057822, PMID 15632090, PMID 22673903, PMID 15489334, PMID 6862014, PMID 2618245

Pathway: Phosphatidylethanolamine Biosynthesis PE(16:0/18:0) (SMP0087566, PW088585)